Histidine metabolism in Homo sapiens
Subsystem of blankName (QuantitativeBiology/ai-hackathon-humangem), a genome-scale metabolic model of Homo sapiens. It holds 20 reactions and 56 genes.

1. MAR04426, EC 2.3.1.88
   acetylcarnosine + CoA + H+ <-> acetyl-CoA + carnosine  (cytosol)
   Genes: NAA10 or NAA60 or NAA30 or NAA11 or NAA15 or NAA20
   Evidence: PMID 9916263, 11390029, 1127438

2. MAR05338, EC 2.3.1.199
   acetyl-CoA + S-[2-carboxy-1-(1H-imidazol-4-yl)ethyl]-L-cysteine -> CoA + H+ + N-acetyl-S-[2-carboxy-1-(1H-imidazol-4-yl)ethyl]-L-cysteine  (cytosol)
   Genes: ELOVL5 or ELOVL1 or ELOVL4 or ELOVL3 or ELOVL7 or ELOVL6 or ELOVL2
   Evidence: PMID 8898873, 11669511

3. MAR05339, EC 3.5.1.-
   H2O + N-acetyl-S-[2-carboxy-1-(1H-imidazol-4-yl)ethyl]-L-cysteine <-> acetate + S-[2-carboxy-1-(1H-imidazol-4-yl)ethyl]-L-cysteine  (cytosol)
   Genes: SIRT2 or SIRT6 or ACER3 or SIRT1 or SIRT5 or OARD1 or ACY3 or MACROD1 or NAAA or SIRT3 or NTAQ1 or NTAN1 or MACROD2 or SIRT7
   Evidence: PMID 11669511, 8898873

4. MAR05336, EC 3.5.1.-
   2 H2O + S-[2-carboxy-1-(1H-imidazol-4-yl)ethyl]glutathione <-> glutamate + glycine + S-[2-carboxy-1-(1H-imidazol-4-yl)ethyl]-L-cysteine  (cytosol)
   Genes: SIRT2 or SIRT6 or ACER3 or SIRT1 or SIRT5 or OARD1 or ACY3 or MACROD1 or NAAA or SIRT3 or NTAQ1 or NTAN1 or MACROD2 or SIRT7

5. 5-Formiminotetrahydrofolate:L-glutamate N-formiminotransferase, EC 2.1.2.5
   5-formiminotetrahydrofolate + glutamate <-> H+ + N-formimino-L-glutamate + THF  (cytosol)
   Genes: FTCD
   Evidence: PMID 10773664, 13672973, 14697341, 15272307, 7050870, 9677387

6. MAR05340, EC 3.5.1.-
   H2O + S-[2-carboxy-1-(1H-imidazol-4-yl)ethyl]-L-cysteine -> NH4+ + S-[2-carboxy-1-(1H-imidazol-4-yl)ethyl]-3-thiolactate  (cytosol)
   Genes: SIRT2 or SIRT6 or ACER3 or SIRT1 or SIRT5 or OARD1 or ACY3 or MACROD1 or NAAA or SIRT3 or NTAQ1 or NTAN1 or MACROD2 or SIRT7
   Evidence: PMID 11669511

7. Imidazole acetaldehyde:NAD+ oxidoreductase, EC 1.2.1.4, 1.2.1.5
   H2O + imidazole-4-acetaldehyde + NAD+ -> 2 H+ + imidazole-4-acetate + NADH  (mitochondria)
   Genes: ALDH2 or ALDH1B1 or ALDH7A1

8. Formation of homocarnosine, EC 6.3.2.11
   4-aminobutyrate + ATP + histidine -> AMP + H+ + homocarnosine + PPi  (cytosol)
   Genes: CARNS1
   Evidence: PMID 448355, 487087

9. Hydrolysis of homocarnosine, EC 3.4.13.18, 3.4.13.20
   H2O + homocarnosine -> 4-aminobutyrate + histidine  (cytosol)
   Genes: CNDP2 or CNDP1
   Evidence: PMID 2334521, 4026801

10. L-histidine carboxy-lyase (histamine-forming), EC 4.1.1.22, 4.1.1.28
   H+ + histidine -> CO2 + histamine  (cytosol)
   Genes: DDC or HDC
   Evidence: PMID 11513473, 6778871

11. S-Adenosyl-L-methionine:histamine N-tele-methyltransferase, EC 2.1.1.8
   histamine + SAM -> H+ + N-methylhistamine + SAH  (cytosol)
   Genes: HNMT

12. N-methylhistamine:oxygen oxidoreductase (deaminating), EC 1.4.3.4
   H2O + N-methylhistamine + O2 -> H+ + H2O2 + methylimidazole-acetaldehyde + NH3  (cytosol)
   Genes: AOC1 or MAOB or AOC3 or AOC2 or MAOA

13. 3-Methylimidazole acetaldehyde:NAD+ oxidoreductase, EC 1.2.1.5
   H2O + methylimidazole-acetaldehyde + NAD+ -> 2 H+ + methylimidazoleacetic acid + NADH  (cytosol)
   Genes: ALDH3B1 or ALDH3A1 or ALDH3B2 or ALDH1A3

14. 1H-Imidazole-4-ethanamine:oxygen oxidoreductase (deaminating) (copper-containing), EC 1.4.3.6, 1.4.3.21, 1.4.3.22
   H2O + histamine + O2 -> H+ + H2O2 + imidazole-4-acetaldehyde + NH3  (cytosol)
   Genes: AOC1 or AOC3 or AOC2

15. Imidazole acetaldehyde:NAD+ oxidoreductase, EC 1.2.1.3
   H2O + imidazole-4-acetaldehyde + NAD+ -> 2 H+ + imidazole-4-acetate + NADH  (cytosol)
   Genes: ALDH3A2 or ALDH2 or ALDH1B1 or ALDH9A1 or ALDH7A1

16. L-histidine ammonia-lyase (urocanate-forming), EC 4.3.1.3
   histidine -> H+ + NH3 + urocanate  (cytosol)
   Genes: HAL
   Evidence: PMID 9432011

17. 4,5-Dihydro-4-oxo-5-imidazolepropanoate hydro-lyase, EC 4.2.1.49
   H2O + urocanate -> 4-imidazolone-5-propanoate  (cytosol)
   Genes: UROC1
   Evidence: PMID 14702039

18. 4-imidazolone-5-propanoate amidohydrolase, EC 3.5.2.7
   4-imidazolone-5-propanoate + H2O -> H+ + N-formimino-L-glutamate  (cytosol)
   Genes: AMDHD1
   Evidence: PMID 13739526, 13914653

19. MAR05337, EC 2.5.1.-
   GSH + urocanate <-> S-[2-carboxy-1-(1H-imidazol-4-yl)ethyl]glutathione  (cytosol)
   Genes: COX10 or ARID4B or DHDDS or UBIAD1 or TYW2
   Evidence: PMID 11669511

20. Formation of Methyl-Histidine, EC 2.1.1.-
   histidine + SAM <-> H+ + SAH + 3-Methylhistidine  (cytosol)
   Evidence: PMID 21962087

Genes: CARNS1, CNDP2, CNDP1, NAA10, NAA60, NAA30, NAA11, NAA15, NAA20, DDC, HDC, HNMT, AOC1, MAOB, AOC3, AOC2, MAOA, ALDH3B1, ALDH3A1, ALDH3B2, ALDH1A3, HAL, FTCD, AMDHD1, UROC1, SIRT2, SIRT6, ACER3, SIRT1, SIRT5, OARD1, ACY3, MACROD1, NAAA, SIRT3, NTAQ1, NTAN1, MACROD2, SIRT7, COX10, ARID4B, DHDDS, UBIAD1, TYW2, ELOVL5, ELOVL1, ELOVL4, ELOVL3, ELOVL7, ELOVL6, ELOVL2, ALDH3A2, ALDH2, ALDH1B1, ALDH9A1, ALDH7A1